e_coli_core_20260119_7314 (ranaabarghout/kinGEMs): Oxidative Phosphorylation
Organism: Escherichia coli str. K-12 substr. MG1655
7 reactions and 37 genes.
The model file names no subsystems; reactions are grouped by the subsystem or pathway that their identifiers have in BiGG, VMH, KEGG or MetaCyc, so a group may be only a fragment of its pathway.

1. ATP synthase (four protons for one ATP), EC 3.6.3.14
   ADP [cytosol] + 4 H+ [extracellular space] + Phosphate [cytosol] => ATP [cytosol] + H2O [cytosol] + 3 H+ [cytosol]
   Genes: (atpF and atpE and atpB and atpC and atpD and atpG and atpA and atpH) or (atpF and atpE and atpB and atpC and atpD and atpG and atpA and atpH and atpI)

2. Cytochrome oxidase bd (ubiquinol-8: 2 protons)
   2 H+ [cytosol] + 0.5 O2 [cytosol] + Ubiquinol-8 [cytosol] => H2O [cytosol] + 2 H+ [extracellular space] + Ubiquinone-8 [cytosol]
   Genes: (appC and appB) or (cydA and cydB)

3. NAD(P) transhydrogenase, EC 1.6.1.1
   2 H+ [extracellular space] + NADH [cytosol] + NADP+ [cytosol] => 2 H+ [cytosol] + NAD+ [cytosol] + NADPH [cytosol]
   Genes: pntB and pntA

4. NADH dehydrogenase (ubiquinone-8 & 3 protons), EC 1.6.5.3
   4 H+ [cytosol] + NADH [cytosol] + Ubiquinone-8 [cytosol] => 3 H+ [extracellular space] + NAD+ [cytosol] + Ubiquinol-8 [cytosol]
   Genes: nuoN and nuoM and nuoL and nuoK and nuoJ and nuoI and nuoH and nuoG and nuoF and nuoE and nuoC and nuoB and nuoA

5. NAD transhydrogenase, EC 1.6.1.3, 1.6.1.2, 1.6.1.1
   NAD+ + NADPH => NADH + NADP+  (cytosol)
   Genes: sthA or (pntB and pntA)

6. Succinate dehydrogenase (irreversible)
   Ubiquinone-8 + Succinate => Fumarate + Ubiquinol-8  (cytosol)
   Genes: sdhC and sdhD and sdhA and sdhB

7. Fumarate reductase
   Fumarate + Ubiquinol-8 => Ubiquinone-8 + Succinate  (cytosol)
   Genes: frdD and frdC and frdB and frdA